iNbom (maureencarey/paradigm): Glycine, serine and threonine metabolism
Organism: an organism or community that the file does not name
3 reactions.
The model file names no subsystems; reactions are grouped by the subsystem or pathway that their identifiers have in BiGG, VMH, KEGG or MetaCyc, so a group may be only a fragment of its pathway.

reaction | equation | compartment | EC | gene rule | PMID
2-Oxobutanoate dehydrogenase, cytosolic | 2-Oxobutanoate + Coenzyme A + Nicotinamide adenine dinucleotide → CO2 + Nicotinamide adenine dinucleotide - reduced + Propanoyl-CoA | cytoplasm | - | - | -
Acetyl-CoA:glycine C-acetyltransferase | Acetyl-CoA + Glycine → L-2-Amino-3-oxobutanoate + Coenzyme A + H+ | cytoplasm | 2.3.1.37, 2.3.1.29 | - | -
Glycolate dehydrogenase | Oxidized ferredoxin + Glycolate → Reduced ferredoxin + Glyoxylate | cytoplasm | - | - | -